Microbial metabolism in diverse environments - Aspergillus clavatus (part 2 of 2)
KEGG pathway act01120
Organism: Aspergillus clavatus (Eukaryotes > Fungi > Ascomycetes > Eurotiomycetes)
Derived from the reference map by orthology, which does not show that the pathway is active here.

Further reactions
  2-Oxoglutarate <=> Succinyl-CoA. 2-Oxoglutarate + CoA + NAD+ <=> Succinyl-CoA + CO2 + NADH + H+ (R08549, EC 1.2.1.105). Catalysed by 2-oxoglutarate dehydrogenase E1 component: ACLA_050720; dihydrolipoyl dehydrogenase: ACLA_092730; 2-oxoglutarate dehydrogenase E2 component (dihydrolipoamide succinyltransferase): ACLA_033390.
  L-Glutamate <=> 4-Aminobutanoate. L-Glutamate <=> 4-Aminobutanoate + CO2 (R00261, EC 4.1.1.15). Catalysed by glutamate decarboxylase: ACLA_039040, ACLA_059420, ACLA_086780.
  4-Aminobutanoate <=> Succinate semialdehyde. 4-Aminobutanoate + 2-Oxoglutarate <=> Succinate semialdehyde + L-Glutamate (R01648, EC 2.6.1.19). Catalysed by 4-aminobutyrate aminotransferase / (S)-3-amino-2-methylpropionate transaminase: ACLA_010000.
  L-Glutamate <=> L-Glutamyl-tRNA(Glu). tRNA(Glu) + L-Glutamate + ATP <=> L-Glutamyl-tRNA(Glu) + Diphosphate + AMP (R05578, EC 6.1.1.17). Catalysed by glutamyl-tRNA synthetase: ACLA_001610, ACLA_075230.
  5-Aminolevulinate <=> Porphobilinogen. 2 5-Aminolevulinate <=> Porphobilinogen + 2 H2O (R00036, EC 4.2.1.24). Catalysed by porphobilinogen synthase: ACLA_026820.
  Porphobilinogen <=> Hydroxymethylbilane. 4 Porphobilinogen + H2O <=> Hydroxymethylbilane + 4 Ammonia (R00084, EC 2.5.1.61). Catalysed by hydroxymethylbilane synthase: ACLA_014820, ACLA_061420.
  Hydroxymethylbilane <=> Uroporphyrinogen III. Hydroxymethylbilane <=> Uroporphyrinogen III + H2O (R03165, EC 4.2.1.75). Catalysed by uroporphyrinogen-III synthase: ACLA_086050.
  Uroporphyrinogen III <=> Precorrin 2. 2 S-Adenosyl-L-methionine + Uroporphyrinogen III <=> 2 S-Adenosyl-L-homocysteine + Precorrin 2 (R03194, EC 2.1.1.107). Catalysed by uroporphyrin-III C-methyltransferase: ACLA_034560.
  Precorrin 2 <=> Sirohydrochlorin. Precorrin 2 + NAD+ <=> Sirohydrochlorin + NADH + H+ (R03947, EC 1.3.1.76). Catalysed by precorrin-2 dehydrogenase / sirohydrochlorin ferrochelatase: ACLA_007400.
  Isocitrate <=> Glyoxylate. Isocitrate <=> Succinate + Glyoxylate (R00479, EC 4.1.3.1). Catalysed by isocitrate/methylisocitrate lyase: ACLA_052480, ACLA_097560.
  Isocitrate <=> 2-Oxoglutarate. Isocitrate + NAD+ <=> 2-Oxoglutarate + CO2 + NADH + H+ (R00709, EC 1.1.1.41). Catalysed by isocitrate dehydrogenase (NAD+): ACLA_022670, ACLA_088150.
  3-Phospho-D-glycerate <=> 3-Phosphonooxypyruvate. 3-Phospho-D-glycerate + NAD+ <=> 3-Phosphonooxypyruvate + NADH + H+ (R01513, EC 1.1.1.95). Catalysed by D-3-phosphoglycerate dehydrogenase / 2-oxoglutarate reductase: ACLA_008800.
  D-Fructose 6-phosphate <=> D-Erythrose 4-phosphate. D-Fructose 6-phosphate + Orthophosphate <=> Acetyl phosphate + D-Erythrose 4-phosphate + H2O (R00761, EC 4.1.2.22). Catalysed by xylulose-5-phosphate/fructose-6-phosphate phosphoketolase: ACLA_038690, ACLA_064080.
  D-Ribose 5-phosphate <=> 5-Phospho-alpha-D-ribose 1-diphosphate. ATP + D-Ribose 5-phosphate <=> AMP + 5-Phospho-alpha-D-ribose 1-diphosphate (R01049, EC 2.7.6.1). Catalysed by ribose-phosphate pyrophosphokinase: ACLA_007390, ACLA_041080, ACLA_049960.
  L-Pipecolate <=> (S)-2,3,4,5-Tetrahydropyridine-2-carboxylate. L-Pipecolate + Oxygen <=> (S)-2,3,4,5-Tetrahydropyridine-2-carboxylate + Hydrogen peroxide (R02204, EC 1.5.3.7). Catalysed by sarcosine oxidase / L-pipecolate oxidase: ACLA_003390, ACLA_037990, ACLA_044330, ACLA_092790.
  Hydrogen sulfide + O-Acetyl-L-serine <=> Acetate + L-Cysteine. O-Acetyl-L-serine + Hydrogen sulfide <=> L-Cysteine + Acetate (R00897, EC 2.5.1.47). Catalysed by cysteine synthase: ACLA_003060, ACLA_058640; O-acetylhomoserine/O-acetylserine sulfhydrylase: ACLA_000910.
  L-Serine <=> 5,10-Methylenetetrahydromethanopterin. L-Serine + 5,6,7,8-Tetrahydromethanopterin <=> 5,10-Methylenetetrahydromethanopterin + Glycine + H2O (R09099, EC 2.1.2.1). Catalysed by glycine hydroxymethyltransferase: ACLA_037240, ACLA_079780.
  2-Phospho-D-glycerate <=> 3-Phospho-D-glycerate (R01518, EC 5.4.2.12). Catalysed by 2,3-bisphosphoglycerate-independent phosphoglycerate mutase: ACLA_037220.
  alpha-D-Glucose 6-phosphate <=> beta-D-Fructose 6-phosphate (R02740, EC 5.3.1.9). Catalysed by glucose-6-phosphate isomerase: ACLA_068850.
  Phenylacetic acid <=> 2-Hydroxyphenylacetate. Phenylacetic acid + [Reduced NADPH---hemoprotein reductase] + Oxygen <=> 2-Hydroxyphenylacetate + [Oxidized NADPH---hemoprotein reductase] + H2O (R05487, EC 1.14.14.54). Catalysed by phenylacetate 2-hydroxylase: ACLA_003600.
  Homogentisate <=> 4-Maleylacetoacetate. Homogentisate + Oxygen <=> 4-Maleylacetoacetate (R02519, EC 1.13.11.5). Catalysed by homogentisate 1,2-dioxygenase: ACLA_084540, ACLA_090310.
  4-Maleylacetoacetate <=> 4-Fumarylacetoacetate (R03181, EC 5.2.1.2). Catalysed by maleylacetoacetate isomerase: ACLA_090290.
  3-Fumarylpyruvate <=> Fumarate + Pyruvate. 3-Fumarylpyruvate + H2O <=> Fumarate + Pyruvate (R01085, EC 3.7.1.5). Catalysed by acylpyruvate hydrolase: ACLA_036100.
  Benzoate <=> 4-Hydroxybenzoate. Benzoate + [Reduced NADPH---hemoprotein reductase] + Oxygen <=> 4-Hydroxybenzoate + [Oxidized NADPH---hemoprotein reductase] + H2O (R01295, EC 1.14.14.92). Catalysed by benzoate 4-monooxygenase: ACLA_074210.
  Formate <=> CO2. Formate + NAD+ <=> H+ + CO2 + NADH (R00519, EC 1.17.1.9). Catalysed by formate dehydrogenase: ACLA_095620.
  S-(Hydroxymethyl)glutathione <=> S-Formylglutathione. S-(Hydroxymethyl)glutathione + NAD+ <=> S-Formylglutathione + NADH + H+ (R06983, EC 1.1.1.284). Catalysed by S-(hydroxymethyl)glutathione dehydrogenase / alcohol dehydrogenase: ACLA_094350.
  S-Formylglutathione <=> Formate. S-Formylglutathione + H2O <=> Formate + Glutathione (R00527, EC 3.1.2.12). Catalysed by S-formylglutathione hydrolase: ACLA_012870.
  5-Methyltetrahydrofolate <=> 5,10-Methylenetetrahydrofolate. 5-Methyltetrahydrofolate + NADP+ <=> 5,10-Methylenetetrahydrofolate + NADPH + H+ (R01224, EC 1.5.1.53). Catalysed by methylenetetrahydrofolate reductase (NADPH): ACLA_001700, ACLA_070260.
  D-Gluconic acid <=> 6-Phospho-D-gluconate. ATP + D-Gluconic acid <=> ADP + 6-Phospho-D-gluconate (R01737, EC 2.7.1.12). Catalysed by gluconokinase: ACLA_051060.
  2-Dehydro-3-deoxy-D-gluconate <=> (4S)-4,6-Dihydroxy-2,5-dioxohexanoate. 2-Dehydro-3-deoxy-D-gluconate + NAD+ <=> (4S)-4,6-Dihydroxy-2,5-dioxohexanoate + NADH + H+ (R01542, EC 1.1.1.127). Catalysed by 2-dehydro-3-deoxy-D-gluconate 5-dehydrogenase: ACLA_021060.
  Xanthine <=> Urate. Xanthine + NAD+ + H2O <=> Urate + NADH + H+ (R02103, EC 1.17.1.4). Catalysed by xanthine dehydrogenase/oxidase: ACLA_050310.
  Urate <=> 5-Hydroxyisourate. Urate + Oxygen + H2O <=> 5-Hydroxyisourate + Hydrogen peroxide (R02106, EC 1.7.3.3). Catalysed by urate oxidase: ACLA_069530.
  5-Hydroxyisourate <=> 5-Hydroxy-2-oxo-4-ureido-2,5-dihydro-1H-imidazole-5-carboxylate. 5-Hydroxyisourate + H2O <=> 5-Hydroxy-2-oxo-4-ureido-2,5-dihydro-1H-imidazole-5-carboxylate (R06601, EC 3.5.2.17). Catalysed by 5-hydroxyisourate hydrolase: ACLA_039230.
  (S)-Allantoin <=> Allantoate. (S)-Allantoin + H2O <=> Allantoate (R02425, EC 3.5.2.5). Catalysed by allantoinase: ACLA_092570.
  Urea <=> Cyanamide. Urea <=> Cyanamide + H2O (R00778, EC 4.2.1.69). Catalysed by cyanamide hydratase: ACLA_007880, ACLA_024640.
  Urea <=> HCO3- + Ammonia. Urea + 2 H2O <=> HCO3- + 2 Ammonia (R13420, EC 3.5.1.5). Catalysed by urease: ACLA_030110.
  Ammonia <=> L-Glutamine. ATP + L-Glutamate + Ammonia <=> ADP + Orthophosphate + L-Glutamine (R00253, EC 6.3.1.2). Catalysed by glutamine synthetase: ACLA_052100, ACLA_074350, ACLA_097030.
  (S)-Ureidoglycine <=> (S)-Ureidoglycolate. (S)-Ureidoglycine + H2O <=> (S)-Ureidoglycolate + Ammonia (R05554, EC 3.5.3.26). Catalysed by (S)-ureidoglycine aminohydrolase: ACLA_033190.
  1,3,7-Trimethyluric acid <=> 3,6,8-Trimethylallantoin. 1,3,7-Trimethyluric acid + Oxygen + 2 H2O <=> 3,6,8-Trimethylallantoin + CO2 + Hydrogen peroxide (R07981, EC 1.7.3.3). Catalysed by urate oxidase: ACLA_069530.
  Acrylic acid <=> Acrylamide. Acrylic acid + Ammonia <=> Acrylamide + H2O (R05551, EC 3.5.1.4). Catalysed by amidase: ACLA_011430, ACLA_013520, ACLA_054230, ACLA_058660, ACLA_067100, ACLA_078530, ACLA_082630, ACLA_086700, ACLA_087530, ACLA_095530.
  Sulfate <=> Adenylyl sulfate. ADP + Sulfate <=> Orthophosphate + Adenylyl sulfate (R00530, EC 2.7.7.5). Catalysed by sulfate adenylyltransferase (ADP) / ATP adenylyltransferase: ACLA_058400.
  3'-Phosphoadenylyl sulfate <=> Adenylyl sulfate. 3'-Phosphoadenylyl sulfate + H2O <=> Adenylyl sulfate + Orthophosphate (R00508, EC 3.1.3.7). Catalysed by 3'(2'), 5'-bisphosphate nucleotidase: ACLA_054200, ACLA_079860, ACLA_083330.
  Sulfite <=> Sulfate. Sulfite + Oxygen + H2O <=> Sulfate + Hydrogen peroxide (R00533, EC 1.8.3.1). Catalysed by sulfite oxidase: ACLA_003050.
  O-Succinyl-L-homoserine + Hydrogen sulfide <=> L-Homocysteine + Succinate (R01288, EC 2.5.1.48). Catalysed by cystathionine gamma-synthase: ACLA_033490, ACLA_078450.
  Hydrogen sulfide <=> S-Sulfanylglutathione. Hydrogen sulfide + Glutathione + Quinone <=> S-Sulfanylglutathione + Hydroquinone (R11929, EC 1.8.5.8). Catalysed by eukaryotic sulfide quinone oxidoreductase: ACLA_067380.
  Thiosulfate <=> Sulfite. Thiosulfate + Cyanide ion <=> Sulfite + Thiocyanate (R01931, EC 2.8.1.1). Catalysed by thiosulfate/3-mercaptopyruvate sulfurtransferase: ACLA_044050, ACLA_066200.
  D-Glucose 1-phosphate <=> UDP-glucose. UTP + D-Glucose 1-phosphate <=> Diphosphate + UDP-glucose (R00289, EC 2.7.7.9). Catalysed by UTP--glucose-1-phosphate uridylyltransferase: ACLA_065720.
  UDP-glucose <=> UDP-glucuronate. UDP-glucose + H2O + 2 NAD+ <=> UDP-glucuronate + 2 NADH + 2 H+ (R00286, EC 1.1.1.22). Catalysed by UDPglucose 6-dehydrogenase: ACLA_044720.
  O-Phospho-L-serine <=> L-Serine. O-Phospho-L-serine + H2O <=> L-Serine + Orthophosphate (R00582, EC 3.1.3.3). Catalysed by phosphoserine phosphatase: ACLA_034500.
  (R)-Lactate <=> Pyruvate. (R)-Lactate + NAD+ <=> Pyruvate + NADH + H+ (R00704, EC 1.1.1.28). Catalysed by D-lactate dehydrogenase: ACLA_018480.
  Ethanol <=> Acetaldehyde. Ethanol + NADP+ <=> Acetaldehyde + NADPH + H+ (R00746, EC 1.1.1.2). Catalysed by alcohol dehydrogenase (NADP+): ACLA_025770, ACLA_039770, ACLA_043600, ACLA_065540.
  Ethanol <=> Acetaldehyde. Ethanol + NAD+ <=> Acetaldehyde + NADH + H+ (R00754, EC 1.1.1.1). Catalysed by S-(hydroxymethyl)glutathione dehydrogenase / alcohol dehydrogenase: ACLA_094350; alcohol dehydrogenase, propanol-preferring: ACLA_006080, ACLA_009560, ACLA_066630, ACLA_069940.
  D-Fructose <=> D-Fructose 1-phosphate. ATP + D-Fructose <=> ADP + D-Fructose 1-phosphate (R00866, EC 2.7.1.3). Catalysed by ketohexokinase: ACLA_032210.
  D-Fructose 1-phosphate <=> Glycerone phosphate. D-Fructose 1-phosphate <=> Glycerone phosphate + D-Glyceraldehyde (R02568, EC 4.1.2.13). Catalysed by fructose-bisphosphate aldolase, class II: ACLA_013360, ACLA_039570.
  alpha-D-Glucose <=> beta-D-Glucose (R01602, EC 5.1.3.3). Catalysed by aldose 1-epimerase: ACLA_033730, ACLA_040950, ACLA_098890.
  beta-D-Glucose <=> beta-D-Glucose 6-phosphate. ATP + beta-D-Glucose <=> ADP + beta-D-Glucose 6-phosphate (R01600, EC 2.7.1.1). Catalysed by hexokinase: ACLA_005730, ACLA_068420, ACLA_096650, ACLA_098220.
  alpha-D-Glucose <=> alpha-D-Glucose 6-phosphate. ATP + alpha-D-Glucose <=> ADP + alpha-D-Glucose 6-phosphate (R01786, EC 2.7.1.1). Catalysed by hexokinase: ACLA_005730, ACLA_068420, ACLA_096650, ACLA_098220.
  D-Glucose 1-phosphate <=> alpha-D-Glucose 6-phosphate (R00959, EC 5.4.2.2). Catalysed by phosphoglucomutase: ACLA_039720, ACLA_092700.
  myo-Inositol <=> 2,4,6/3,5-Pentahydroxycyclohexanone. myo-Inositol + NAD+ <=> 2,4,6/3,5-Pentahydroxycyclohexanone + NADH + H+ (R01183, EC 1.1.1.18). Catalysed by myo-inositol 2-dehydrogenase / D-chiro-inositol 1-dehydrogenase: ACLA_069260.
  Benzoyl phosphate <=> Benzoate. Benzoyl phosphate + H2O <=> Benzoate + Orthophosphate (R01421, EC 3.6.1.7). Catalysed by acylphosphatase: ACLA_089600.
  Pyridoxine <=> Pyridoxal. Pyridoxine + NADP+ <=> Pyridoxal + NADPH + H+ (R01708, EC 1.1.1.65). Catalysed by pyridoxine 4-dehydrogenase: ACLA_002770, ACLA_025270.
  Pyridoxamine <=> Pyridoxal. Pyridoxamine + H2O + Oxygen <=> Pyridoxal + Ammonia + Hydrogen peroxide (R01710, EC 1.4.3.5). Catalysed by pyridoxamine 5'-phosphate oxidase: ACLA_013880, ACLA_014030.
  Pyridoxine <=> Pyridoxal. Pyridoxine + Oxygen <=> Pyridoxal + Hydrogen peroxide (R01711, EC 1.4.3.5). Catalysed by pyridoxamine 5'-phosphate oxidase: ACLA_013880, ACLA_014030.
  L-Homoserine <=> O-Phospho-L-homoserine. ATP + L-Homoserine <=> ADP + O-Phospho-L-homoserine (R01771, EC 2.7.1.39). Catalysed by homoserine kinase: ACLA_009080.
  O-Phospho-L-homoserine <=> L-Threonine. O-Phospho-L-homoserine + H2O <=> L-Threonine + Orthophosphate (R01466, EC 4.2.3.1). Catalysed by threonine synthase: ACLA_036950.
  L-Threonine <=> Glycine. L-Threonine <=> Glycine + Acetaldehyde (R00751, EC 4.1.2.48). Catalysed by threonine aldolase: ACLA_008260, ACLA_072550.
  L-Homoserine <=> L-Aspartate 4-semialdehyde. L-Homoserine + NAD+ <=> L-Aspartate 4-semialdehyde + NADH + H+ (R01773, EC 1.1.1.3). Catalysed by homoserine dehydrogenase: ACLA_039530.
  L-Homoserine <=> L-Aspartate 4-semialdehyde. L-Homoserine + NADP+ <=> L-Aspartate 4-semialdehyde + NADPH + H+ (R01775, EC 1.1.1.3). Catalysed by homoserine dehydrogenase: ACLA_039530.
  L-Homoserine <=> O-Succinyl-L-homoserine. Succinyl-CoA + L-Homoserine <=> CoA + O-Succinyl-L-homoserine (R01777, EC 2.3.1.46). Catalysed by homoserine O-acetyltransferase/O-succinyltransferase: ACLA_010470.
  Pectate <=> Digalacturonate. Pectate + H2O <=> Digalacturonate + Pectate (R02360, EC 3.2.1.15). Catalysed by polygalacturonase: ACLA_052860.
  Digalacturonate <=> D-Galacturonate. Digalacturonate + H2O <=> 2 D-Galacturonate (R07413, EC 3.2.1.67). Catalysed by galacturan 1,4-alpha-galacturonidase: ACLA_043100.
  Pectate <=> 4-(4-Deoxy-alpha-D-gluc-4-enuronosyl)-D-galacturonate. Pectate <=> 4-(4-Deoxy-alpha-D-gluc-4-enuronosyl)-D-galacturonate + Pectate (R02361, EC 4.2.2.2). Catalysed by pectate lyase: ACLA_059210.
  (S)-Lactate <=> Pyruvate. (S)-Lactate + NAD+ <=> Pyruvate + NADH + H+ (R00703, EC 1.1.1.27). Catalysed by L-lactate dehydrogenase: ACLA_004370.
  L-Rhamnofuranose <=> L-Rhamnono-1,4-lactone. L-Rhamnofuranose + NAD+ <=> L-Rhamnono-1,4-lactone + NADH + H+ (R03942, EC 1.1.1.173). Catalysed by L-rhamnose 1-dehydrogenase: ACLA_006060.
  L-Rhamnonate <=> 2-Dehydro-3-deoxy-L-rhamnonate. L-Rhamnonate <=> 2-Dehydro-3-deoxy-L-rhamnonate + H2O (R03774, EC 4.2.1.90). Catalysed by L-rhamnonate dehydratase: ACLA_006050.
  3-Hydroxyphenylacetate <=> Homogentisate. 3-Hydroxyphenylacetate + Oxygen + NADPH + H+ <=> Homogentisate + NADP+ + H2O (R02517, EC 1.14.13.63). Catalysed by 3-hydroxyphenylacetate 6-hydroxylase: ACLA_026760.
  6-Hydroxyhexanoic acid <=> Adipate semialdehyde. 6-Hydroxyhexanoic acid + NADP+ <=> Adipate semialdehyde + NADPH + H+ (R05231, EC 1.1.1.2). Catalysed by alcohol dehydrogenase (NADP+): ACLA_025770, ACLA_039770, ACLA_043600, ACLA_065540.
  D-Allose 6-phosphate <=> D-Allulose 6-phosphate (R09030, EC 5.3.1.6). Catalysed by ribose 5-phosphate isomerase B: ACLA_070000.
  3-Hydroxy-3-(4-methylpent-3-en-1-yl)glutaryl-CoA <=> 7-Methyl-3-oxo-6-octenoyl-CoA. 3-Hydroxy-3-(4-methylpent-3-en-1-yl)glutaryl-CoA <=> 7-Methyl-3-oxo-6-octenoyl-CoA + Acetate (R08090, EC 4.1.3.4). Catalysed by hydroxymethylglutaryl-CoA lyase: ACLA_065820, ACLA_071350.
  O-Phospho-L-serine <=> 3-Phosphonooxypyruvate. O-Phospho-L-serine + 2-Oxoglutarate <=> 3-Phosphonooxypyruvate + L-Glutamate (R04173, EC 2.6.1.52). Catalysed by phosphoserine aminotransferase: ACLA_095570.
  Parathion <=> Paraoxon. Parathion + [Reduced NADPH---hemoprotein reductase] + Oxygen <=> Paraoxon + [Oxidized NADPH---hemoprotein reductase] + Sulfur + H2O (R05259, EC 1.14.14.1). Catalysed by cytochrome P450 / NADPH-cytochrome P450 reductase: ACLA_032390, ACLA_037140.
  Chloroacetaldehyde <=> Chloroacetic acid. Chloroacetaldehyde + NAD+ + H2O <=> Chloroacetic acid + NADH + H+ (R05286, EC 1.2.1.3). Catalysed by aldehyde dehydrogenase (NAD+): ACLA_043350, ACLA_047970, ACLA_066620, ACLA_085090, ACLA_094130.
  trans-3-Chloro-2-propene-1-ol <=> trans-3-Chloroallyl aldehyde. trans-3-Chloro-2-propene-1-ol + NAD+ <=> trans-3-Chloroallyl aldehyde + NADH + H+ (R05233, EC 1.1.1.1). Catalysed by S-(hydroxymethyl)glutathione dehydrogenase / alcohol dehydrogenase: ACLA_094350; alcohol dehydrogenase, propanol-preferring: ACLA_006080, ACLA_009560, ACLA_066630, ACLA_069940.
  trans-3-Chloroallyl aldehyde <=> trans-3-Chloroacrylic acid. trans-3-Chloroallyl aldehyde + H2O <=> trans-3-Chloroacrylic acid + 2 H+ (R05237, EC 1.2.1.3). Catalysed by aldehyde dehydrogenase (NAD+): ACLA_043350, ACLA_047970, ACLA_066620, ACLA_085090, ACLA_094130.
  cis-3-Chloro-2-propene-1-ol <=> cis-3-Chloroallyl aldehyde. cis-3-Chloro-2-propene-1-ol + NAD+ <=> cis-3-Chloroallyl aldehyde + NADH + H+ (R05234, EC 1.1.1.1). Catalysed by S-(hydroxymethyl)glutathione dehydrogenase / alcohol dehydrogenase: ACLA_094350; alcohol dehydrogenase, propanol-preferring: ACLA_006080, ACLA_009560, ACLA_066630, ACLA_069940.
  cis-3-Chloroallyl aldehyde <=> cis-3-Chloroacrylic acid. cis-3-Chloroallyl aldehyde + H2O <=> cis-3-Chloroacrylic acid + 2 H+ (R05238, EC 1.2.1.3). Catalysed by aldehyde dehydrogenase (NAD+): ACLA_043350, ACLA_047970, ACLA_066620, ACLA_085090, ACLA_094130.
  1-Hydroxymethylnaphthalene <=> 1-Naphthaldehyde. 1-Hydroxymethylnaphthalene + NAD+ <=> 1-Naphthaldehyde + NADH + H+ (R06917, EC 1.1.1.1). Catalysed by S-(hydroxymethyl)glutathione dehydrogenase / alcohol dehydrogenase: ACLA_094350; alcohol dehydrogenase, propanol-preferring: ACLA_006080, ACLA_009560, ACLA_066630, ACLA_069940.
  (2-Naphthyl)methanol <=> 2-Naphthaldehyde. (2-Naphthyl)methanol + NAD+ <=> 2-Naphthaldehyde + NADH + H+ (R06927, EC 1.1.1.1). Catalysed by S-(hydroxymethyl)glutathione dehydrogenase / alcohol dehydrogenase: ACLA_094350; alcohol dehydrogenase, propanol-preferring: ACLA_006080, ACLA_009560, ACLA_066630, ACLA_069940.
  2-Phenylacetamide <=> Phenylacetic acid. 2-Phenylacetamide + H2O <=> Phenylacetic acid + Ammonia (R02540, EC 3.5.1.4). Catalysed by amidase: ACLA_011430, ACLA_013520, ACLA_054230, ACLA_058660, ACLA_067100, ACLA_078530, ACLA_082630, ACLA_086700, ACLA_087530, ACLA_095530.
  Phenylacetonitrile <=> Phenylacetic acid. Phenylacetonitrile + 2 H2O <=> Phenylacetic acid + Ammonia (R07855, EC 3.5.5.1). Catalysed by nitrilase: ACLA_076410, ACLA_086750.
  Benzonitrile <=> Benzoate. Benzonitrile + 2 H2O <=> Benzoate + Ammonia (R05591, EC 3.5.5.1). Catalysed by nitrilase: ACLA_076410, ACLA_086750.
  Benzamide <=> Benzoate. Benzamide + H2O <=> Benzoate + Ammonia (R05590, EC 3.5.1.4). Catalysed by amidase: ACLA_011430, ACLA_013520, ACLA_054230, ACLA_058660, ACLA_067100, ACLA_078530, ACLA_082630, ACLA_086700, ACLA_087530, ACLA_095530.
  (R)-Lactate <=> Methylglyoxal. (R)-Lactate <=> Methylglyoxal + H2O (R09796, EC 4.2.1.130). Catalysed by D-lactate dehydratase: ACLA_067030.
  1D-chiro-Inositol <=> 1-Keto-D-chiro-inositol. 1D-chiro-Inositol + NAD+ <=> 1-Keto-D-chiro-inositol + NADH + H+ (R09951, EC 1.1.1.369). Catalysed by myo-inositol 2-dehydrogenase / D-chiro-inositol 1-dehydrogenase: ACLA_069260.
  L-Rhamnose <=> L-Rhamnono-1,4-lactone. L-Rhamnose + NADP+ <=> L-Rhamnono-1,4-lactone + NADPH + H+ (R10788, EC 1.1.1.377, 1.1.1.378). Catalysed by L-rhamnose 1-dehydrogenase: ACLA_006060.
  L-Rhamnose <=> L-Rhamnono-1,4-lactone. L-Rhamnose + NAD+ <=> L-Rhamnono-1,4-lactone + NADH + H+ (R10995, EC 1.1.1.378). Catalysed by L-rhamnose 1-dehydrogenase: ACLA_006060.
  Guanidine <=> Carboxyguanidine. ATP + Guanidine + HCO3- <=> ADP + Orthophosphate + Carboxyguanidine (R13626, EC 6.3.4.26). Catalysed by urea/guanidine carboxylase: ACLA_019830.

Other genes on the map
  ACLA_001420: isopenicillin N-CoA epimerase, putative [K01796; EC 5.1.99.4]
  ACLA_093910: carboxyphosphonoenolpyruvate phosphonomutase, putative [K03417; EC 4.1.3.30]

Modules complete in this genome
  Pentose phosphate pathway (Pentose phosphate cycle) (M00004)
  Pentose phosphate pathway, oxidative phase, glucose-6P => ribulose-5P (M00006)
  Pentose phosphate pathway, non-oxidative phase, fructose-6P => ribose-5P (M00007)
  Assimilatory sulfate reduction, sulfate => H2S (M00176)
  Galacturonate degradation, fungi, galacturonate => glycerol (M00630)
  Assimilatory nitrate reduction, nitrate => ammonia (M00531)
